SRR9222194.asm1 (Gibbons-Lab/2021_microbiome_course_data): Butanoate metabolism
Organism: an organism or community that the file does not name
18 reactions and 16 genes.
The model file names no subsystems; reactions are grouped by the subsystem or pathway that their identifiers have in BiGG, VMH, KEGG or MetaCyc, so a group may be only a fragment of its pathway.

- Butanol + NADP+ → Butanal + H+ + NADPH in the cytosol. Alcohol dehydrogenase (butanol) NADP depnedent (EC 1.1.1.-, 1.1.1.1, 1.1.1.188, 1.1.1.2, 1.1.1.21), encoded by k141_650_100. KEGG R03545; MetaNetX MNXR95729.
- Butanal + H+ + NADH ⇌ 1-Butanol + NAD+ in the cytosol. Butanol synthase (EC 1.1.1.-), encoded by k141_249_10 or k141_249_11 or k141_422_71 or k141_650_100 or k141_747_10. Rhea 33199, 33200; KEGG R03544; MetaNetX MNXR95728.
- Butanal + H+ + NADPH → 1-Butanol + NADP+ in the cytosol. Butanol synthase (NADPH) (EC 1.1.1.-, 1.1.1.1, 1.1.1.188, 1.1.1.2, 1.1.1.21), encoded by k141_650_100. KEGG R03545; MetaNetX MNXR95729.
- (R)-3-Hydroxybutanoate + NAD+ ⇌ Acetoacetate + H+ + NADH in the cytosol. 3-HYDROXYBUTYRATE-DEHYDROGENASE-RXN (EC 1.1.1.30), encoded by k141_249_10. Rhea 20521, 20522; KEGG R01361; MetaNetX MNXR96232.
- R R 2 3 Butanediol + NAD+ ⇌ R Acetoin + H+ + NADH in the cytosol. R R  butanediol dehydrogenase (EC 1.1.1.4), encoded by k141_258_72 or k141_681_150. MetaNetX MNXR96327.
- R Acetoin + NAD+ → Diacetyl + H+ + NADH in the cytosol. Acetoin dehydrogenase (EC 1.1.1.303), encoded by k141_249_10 or k141_681_154. Rhea 22900, 22901; KEGG R02855; MetaNetX MNXR95419.
- Diacetyl + NADH + H+ → R Acetoin + NAD+ in the cytosol. ACTD_1, encoded by k141_795_260.
- R Acetoin + NADP+ → Diacetyl + H+ + NADPH in the cytosol. Acetoin dehydrogenase, encoded by k141_249_10. KEGG R02856; MetaNetX MNXR95421.
- Diacetyl + NADH + H+ → S-acetoin + NAD+ in the cytosol. SAOR, encoded by k141_795_260.
- Acetaldehyde + Acetyl-CoA + H+ + NADH ⇌ S-acetoin + CoA + NAD+ in the cytosol. AAAN, encoded by k141_650_106 and k141_650_109.
- ATP + Butyrate (n-C4:0) ⇌ ADP + Butanoyl phosphate in the cytosol. Butyrate kinase (EC 2.7.2.7), no gene assigned. MetaNetX MNXR96349.
- Butanoyl-CoA + Phosphate ⇌ Butanoyl phosphate + CoA in the cytosol. Phosphate butyryltransferase (EC 2.3.1.19), encoded by k141_763_36. Rhea 20892, 20893; KEGG R01174; MetaNetX MNXR102390.
- CO2 + H2O ⇌ H+ + Bicarbonate in the cytosol. HCO3 equilibration reaction (EC 4.2.1.1), encoded by k141_422_69 or k141_462_152 (can also be spontaneous). Rhea 10748, 10749; KEGG R00132, R10092; MetaNetX MNXR100482.
- Hydroxymethylglutaryl CoA → Acetoacetate + Acetyl-CoA in the cytosol. HMGL_2, encoded by k141_403_258.
- Crotonoyl-CoA + H+ + NADPH → Butanoyl-CoA + NADP+ in the cytosol. T2ECR, encoded by k141_747_97.
- Butanoyl-CoA + H+ + NADPH → Butanal + CoA + NADP+ in the cytosol. BNOCA, encoded by k141_650_100.
- Butanoyl-CoA + H+ + NADH → Butanal + CoA + NAD+ in the cytosol. Butyryl-coA reductase (NADH) (EC 1.2.1.10, 1.2.1.57, 1.2.1.87), encoded by k141_650_100. Rhea 22968, 22969; KEGG R01172; MetaNetX MNXR96320.
- 4 H+ + Vinylacetyl-CoA ⇌ Crotonyl-CoA in the cytosol. VACOAI_2, no gene assigned.